Lactobacillus casei 12A (Tjmoutinho/Lactobacillus): Atrazine degradation
Organism: Lacticaseibacillus casei 12A
4 reactions and 4 genes.
The model file names no subsystems; reactions are grouped by the subsystem or pathway that their identifiers have in BiGG, VMH, KEGG or MetaCyc, so a group may be only a fragment of its pathway.

1. rxn04779, EC 3.5.4.-
   H2O + H+ + Cyromazine <=> NH3 + N-Cyclopropylammeline  (cytosol)
   Genes: 1051650_._8_._peg_._2636 or 1051650_._8_._peg_._3275

2. rxn04780, EC 3.5.4.-
   H2O + H+ + N-Cyclopropylammeline <=> NH3 + N-Cyclopropylammelide  (cytosol)
   Genes: 1051650_._8_._peg_._2636 or 1051650_._8_._peg_._3275

3. rxn04781, EC 3.5.4.-
   H2O + H+ + N-Cyclopropylammelide <=> Cyanuric acid + Cyclopropylamine  (cytosol)
   Genes: 1051650_._8_._peg_._2636 or 1051650_._8_._peg_._3275

4. biuret amidohydrolase, EC 3.5.1.84
   H2O + Biuret <=> NH3 + Allophanate  (cytosol)
   Genes: 1051650_._8_._peg_._1725 or 1051650_._8_._peg_._3050